One subsystem of KBase model GCF_000993785.2, a genome-scale metabolic model of Streptomyces xiamenensis: 7 reactions and 11 genes.
The model file names no subsystems; reactions are grouped by the subsystem or pathway that their identifiers have in BiGG, VMH, KEGG or MetaCyc, so a group may be only a fragment of its pathway.

- H2O + NAD + D-Erythrose4-phosphate -> NADH + 2 H+ + 4-Phosphoerythronate in the cytosol. D-erythrose 4-phosphate:NAD+ oxidoreductase (EC 1.2.1.72), encoded by SXIM_RS04360.
- H2O + O2 + Pyridoxamine phosphate -> NH3 + Pyridoxal phosphate + H2O2 in the cytosol. Pyridoxamine-5'-phosphate:oxygen oxidoreductase (deaminating) (EC 1.4.3.5), encoded by SXIM_RS16030 and SXIM_RS09495.
- NAD + 4-(Phosphonooxy)-threonine <-> NADH + H+ + 2-Amino-3-oxo-4-phosphonooxybutyrate in the cytosol. NAD-dependent threonine 4-phosphate dehydrogenase (EC 1.1.1.262), encoded by SXIM_RS12400 and SXIM_RS12395.
- H2O + 4-(Phosphonooxy)-threonine -> Phosphate + 4-Hydroxy-L-threonine in the cytosol. O-Phospho-4-hydroxy-L-threonine phospho-lyase (adding water) (EC 4.2.3.1), encoded by SXIM_RS15485 and egtB and SXIM_RS26315.
- L-Glutamine + Glyceraldehyde3-phosphate + D-Ribulose5-phosphate -> 3 H2O + Phosphate + Pyridoxal phosphate + L-Glutamate + H+ in the cytosol. Pyridoxal 5-phosphate synthase, encoded by SXIM_RS01780 or SXIM_RS01785.
- 2-Oxoglutarate + 4-(Phosphonooxy)-threonine <-> L-Glutamate + 2-Oxo-3-hydroxy-4-phosphobutanoate in the cytosol. O-Phospho-4-hydroxy-L-threonine:2-oxoglutarate aminotransferase (EC 2.6.1.52), encoded by SXIM_RS15835.
- O2 + Pyridoxine phosphate -> Pyridoxal phosphate + H2O2 in the cytosol. Pyridoxine 5-phosphate:oxygen oxidoreductase (deaminating) (EC 1.4.3.5), encoded by SXIM_RS16030 and SXIM_RS09495.

Subsystem: Vitamin B6 metabolism